Sulfur metabolism in Paracoccus aminophilus JCM 7686
Subsystem of KBase model GCF_000444995.1, a genome-scale metabolic model of Paracoccus aminophilus JCM 7686. It holds 4 reactions and 3 genes.
The model file names no subsystems; reactions are grouped by the subsystem or pathway that their identifiers have in BiGG, VMH, KEGG or MetaCyc, so a group may be only a fragment of its pathway.

1. AMP,sulfite:thioredoxin-disulfide oxidoreductase(adenosine-5'-phosphosulfate-forming) (rxn05256_c0), EC 1.8.4.10
   APS + trdrd → AMP + H+ + Sulfite + trdox  (cytosol)
   Genes: JCM7686_RS02105

2. hydrogen-sulfide:NADP+ oxidoreductase (rxn00623_c0), EC 1.8.1.2, 1.8.2.2
   3 H2O + 3 NADP + H2S ⇌ 3 NADPH + 3 H+ + Sulfite  (cytosol)
   Genes: JCM7686_RS02100

3. adenosine 3',5'-bisphosphate,sulfite:oxidized-thioredoxin oxidoreductase (3'-phosphoadenosine-5'-phosphosulfate -forming) (rxn05239_c0), EC 1.8.4.8
   3-phosphoadenylylsulfate + trdrd → Adenosine 3-5-bisphosphate + H+ + Sulfite + trdox  (cytosol)
   Genes: JCM7686_RS02105

4. FMNH2-dependent monooxygenase (methanesulfonate) (rxn08468_c0), EC 1.14.14.34
   O2 + FMNH2 + methanesulfonate → H2O + FMN + Formaldehyde + H+ + Sulfite  (cytosol)
   Genes: JCM7686_RS18660

Genes: JCM7686_RS02105, JCM7686_RS18660, JCM7686_RS02100